467094.0 (lanl/friendlyNets): Exchange and demand reactions
Organism: Ilumatobacter coccineus
65 reactions.

Boundary reactions, extracellular space, both ways: H+; Pb; Cd2+; Glycerol-3-phosphate; Cu2+; L-Leucine; Phosphate; Zn2+; Gly-Cys; Heme; Maltose; BET; Na+; L-Proline; Hg2+; Sulfate; L-Isoleucine; Mn2+; L-Valine; K+; Thiamin; H2O; Mg; fe3; O2; CO2.

Boundary reactions, cytosol, leaves the system: Biomass; glycogen(n-1); S-Adenosyl-4-methylthio-2-oxobutanoate.

Boundary reactions, extracellular space, enters the system: L-Lysine; NADP; Ciliatine; Spermidine; Folate; Riboflavin; Nicotinamide ribonucleotide; L-Tryptophan; Adenosine; Deoxyuridine; GSH; Thymidine; meso-2,6-Diaminopimelate; Co2+; Ca2+; Putrescine; Ala-His; 8-Amino-7-oxononanoate; L-Tyrosine; Dephospho-CoA; Cl-; met-L-ala-L; Succinate; Deoxycytidine; Fe2+; Deoxyguanosine; L-Arginine; gly-asn-L; S-Adenosyl-L-methionine; L-Phenylalanine; 4-Hydroxybenzoate; Cytidine; 1,2-Diacyl-sn-glycerol dioctadecanoyl; Chitobiose; Ala-Ala.

Boundary reactions, extracellular space, leaves the system: 7-8-Diaminononanoate.